NP_bin_17_pep (JianfengLiu1/Biohydrogen_GEMs_iMeta): Methionine Metabolism
Organism: an organism or community that the file does not name
17 reactions and 11 genes.
The model file names no subsystems; reactions are grouped by the subsystem or pathway that their identifiers have in BiGG, VMH, KEGG or MetaCyc, so a group may be only a fragment of its pathway.

reaction | equation | compartment | EC | gene rule | PMID
HSERTA: Homoserine O trans acetylase | Acetyl-CoA + L-Homoserine → O Acetyl L homoserine + CoA | cytosol | 2.3.1.31 | NP_bin_17_GM000481 | -
AHSERL: O acetylhomoserine  thiol  lyase | O Acetyl L homoserine + Methanethiol → Acetate + H+ + L-Methionine | cytosol | 2.5.1.49 | NP_bin_17_GM000723 | -
METAT: Methionine adenosyltransferase | ATP + H2O + L-Methionine → S-Adenosyl-L-methionine + Phosphate + Diphosphate | cytosol | 2.5.1.6 | NP_bin_17_GM001814 | -
HCYSMT: Homocysteine S-methyltransferase | S-Adenosyl-L-methionine + L-Homocysteine → S-Adenosyl-L-homocysteine + H+ + L-Methionine | cytosol | 2.1.1.10 | NP_bin_17_GM000502 or NP_bin_17_GM000903 | -
AHCi: Adenosylhomocysteinase | S-Adenosyl-L-homocysteine + H2O ⇌ Adenosine + L-Homocysteine | cytosol | 3.3.1.1 | NP_bin_17_GM000881 | -
METS: Methionine synthase | 5-Methyltetrahydrofolate + L-Homocysteine → H+ + L-Methionine + 5,6,7,8-Tetrahydrofolate | cytosol | 2.1.1.13 | NP_bin_17_GM000502 | -
METOX1s: Methionine oxidation (spontaneous) | Hydrogen peroxide + L-Methionine → H2O + L-Methionine Sulfoxide | cytosol | - | none (spontaneous) | -
METSOXR1: L-methionine-S-oxide reductase | L-Methionine Sulfoxide + Reduced thioredoxin → H2O + L-Methionine + Oxidized thioredoxin | cytosol | 1.8.4.13, 1.8.4.14 | NP_bin_17_GM000163 or NP_bin_17_GM000565 | -
METOX2s: Methionine oxidation 2 (spontaneous) | Hydrogen peroxide + L-Methionine → H2O + L-methionine-R-sulfoxide | cytosol | - | none (spontaneous) | -
METSOXR2: L-methionine-R-sulfoxide reductase | L-methionine-R-sulfoxide + Reduced thioredoxin → H2O + L-Methionine + Oxidized thioredoxin | cytosol | 1.8.4.14 | NP_bin_17_GM000163 or NP_bin_17_GM000565 or (NP_bin_17_GM000163 and NP_bin_17_GM000565) | -
MS_1 | L-Homocysteine + 5 Methyltetrahydropteroyltri L glutamate C25H36N8O12 ⇌ Tetrahydropteroyltri L glutamate C24H34N8O12 + L-Methionine | cytosol | - | NP_bin_17_GM001562 | -
SHSL2: O succinylhomoserine lyase  H2S | Hydrogen sulfide + O-Succinyl-L-homoserine ⇌ L-Homocysteine + Succinate + H+ | cytosol | 2.5.1.-, 2.5.1.48 | NP_bin_17_GM000143 | -
AHSERL2: O acetylhomoserine  thiol  lyase | O Acetyl L homoserine + Hydrogen sulfide → Acetate + H+ + L-Homocysteine | cytosol | 2.5.1.49 | NP_bin_17_GM000723 | -
HSST: Homoserine O-succinyltransferase | L-Homoserine + Succinyl-CoA → CoA + O-Succinyl-L-homoserine | cytosol | 2.3.1.46 | NP_bin_17_GM000481 | -
SHSL1: O-succinylhomoserine lyase (L-cysteine) | L-Cysteine + O-Succinyl-L-homoserine → L-Cystathionine + H+ + Succinate | cytosol | 2.5.1.48 | NP_bin_17_GM000143 or NP_bin_17_GM000723 | -
CYSTL: Cystathionine b-lyase | L-Cystathionine + H2O → L-Homocysteine + Ammonium + Pyruvate | cytosol | 4.4.1.8 | NP_bin_17_GM000142 or NP_bin_17_GM000143 | -
SHSL4r: O succinylhomoserine lyase  elimination   reversible | H2O + O-Succinyl-L-homoserine → 2-Oxobutanoate + H+ + Ammonium + Succinate | cytosol | 2.5.1.48, 4.2.99.9 | NP_bin_17_GM000143 | -

Genes: NP_bin_17_GM000881, NP_bin_17_GM000723, NP_bin_17_GM000142, NP_bin_17_GM000143, NP_bin_17_GM000502, NP_bin_17_GM000903, NP_bin_17_GM000481, NP_bin_17_GM001814, NP_bin_17_GM000163, NP_bin_17_GM000565, NP_bin_17_GM001562